De Novo Triacylglycerol Biosynthesis TG(24:1(15Z)/22:0/22:5(7Z,10Z,13Z,16Z,19Z)) (PW138855)

Organism: Mus musculus
Category: Metabolic
Propagated by homology from PW024728

Description
A triglyceride (TG, triacylglycerol, TAG, or triacylglyceride) is an ester derived from glycerol and three fatty acids. Triglycerides are the main constituents of body fat in humans and other animals, as well as vegetable fat. They are also present in the blood to enable the bidirectional transference of adipose fat and blood glucose from the liver, and are a major component of human skin oils. (Wikipedia) De novo biosynthesis of triglycerides is also known as the phosphatidic acid pathway, and it is mainly associated with the liver and adipose tissue. All membrane-localized enzymes are coloured dark green in the image. First, dihydroxyacetone phosphate (or glycerone phosphate) from glycolysis is used by the cytosolic enzyme glycerol-3-phosphate dehydrogenase [NAD(+)] to synthesize sn-glycerol 3-phosphate. Second, the mitochondrial outer membrane enzyme glycerol-3-phosphate acyltransferase esterifies an acyl-group to the sn-1 position of sn-glycerol 3-phosphate to form 1-acyl-sn-glycerol 3-phosphate (lysophosphatidic acid or LPA). The next three steps are localized to the endoplasmic reticulum membrane. The enzyme 1-acyl-sn-glycerol-3-phosphate acyltransferase converts LPA into phosphatidic acid (1,2-diacyl-sn-glycerol 3-phosphate) by esterifying an acyl-group to the sn-2 position of the glycerol backbone. Next, magnesium-dependent phosphatidate phosphatase catalyzes the conversion of phosphatidic acid into diacylglycerol. Last, the enzyme diacylglycerol O-acyltransferase synthesizes triacylglycerol from diacylglycerol and a fatty acyl-CoA.

Reactions among these elements
1. Dihydroxyacetone phosphate + NADH => Glycerol 3-phosphate + NAD; catalysed by Glycerol-3-phosphate dehydrogenase [NAD(+)], cytoplasmic (Gpd1)
2. Nervonoyl-CoA + Glycerol 3-phosphate => Coenzyme A + LysoPA(24:1(15Z)/0:0); catalysed by Glycerol-3-phosphate acyltransferase (Gpam)
3. LysoPA(24:1(15Z)/0:0) + Docosanoyl-CoA => Coenzyme A + PA(24:1(15Z)/22:0); catalysed by 1-Acyl-sn-glycerol-3-phosphate acyltransferase
4. PA(24:1(15Z)/22:0) + Water => DG(24:1(15Z)/22:0/0:0) + Phosphate; catalysed by Phosphatidate phosphatase
5. DG(24:1(15Z)/22:0/0:0) + Clupanodonoyl-CoA => TG(24:1(15Z)/22:0/22:5(7Z,10Z,13Z,16Z,19Z)) + Coenzyme A; catalysed by Diacylglycerol O-acyltransferase

Proteins
Glycerol-3-phosphate dehydrogenase [NAD(+)], cytoplasmic (Gpd1, P13707); Glycerol-3-phosphate dehydrogenase [NAD(+)], cytoplasmic (Gpd1, Q5DTS5); Glycerol-3-phosphate acyltransferase; 1-acyl-sn-glycerol-3-phosphate acyltransferase

Genes in the diagram
Gpam, Agpat1, Lpin1, Dgat1

Metabolites
Clupanodonoyl-CoA; Coenzyme A; DG(24:1(15Z)/22:0/0:0); Dihydroxyacetone phosphate; Docosanoyl-CoA; Glycerol 3-phosphate; Hydrogen Ion; LysoPA(24:1(15Z)/0:0); NAD; NADH; Nervonoyl-CoA; PA(24:1(15Z)/22:0); Phosphate; TG(24:1(15Z)/22:0/22:5(7Z,10Z,13Z,16Z,19Z)); Water